Lysine degradation in Taylorella equigenitalis (strain MCE9)
Subsystem of Path2Models BMID000000142020, a genome-scale metabolic model of Taylorella equigenitalis (strain MCE9). It holds 11 reactions and 9 genes.
The model assigns no subsystems; reactions are grouped by the KEGG pathway of their KEGG reaction, so a group may be only a fragment of its pathway. Arrows are two-way because the pipeline did not curate directions.

reaction | equation | compartment | EC | gene rule | PMID
MNXR732_i: R04175 | H(+) + H2O + 1-piperideine-2-carboxylate <=> 6-amino-2-oxohexanoic acid zwitterion | intracellular | - | - | -
MNXR15177_i: D-Lysine:2-oxocarboxylate aminotransferase | a 2-oxocarboxylate + D-lysinium(1+) <=> a D-amino acid + 6-amino-2-oxohexanoic acid zwitterion | intracellular | 2.6.1.21 | TEQUI_0685 | -
MNXR2669_i: Glutarate:CoA ligase (ADP-forming) | glutarate(2-) + CoA + ATP <=> glutaryl-CoA(5-) + ADP + phosphate | intracellular | 6.2.1.6 | MetaCyc_GHXS_590_MONOMER | -
MNXR15077_i: Glutaryl-CoA:dihydrolipoamide S-succinyltransferase | dihydrolipoylprotein + glutaryl-CoA(5-) <=> CoA + [Dihydrolipoyllysine-residue succinyltransferase] S-glutaryldihydrolipoyllysine | intracellular | 2.3.1.61 | TEQUI_1310 | -
MNXR48472_i: 2-Oxoadipate:lipoamde 2-oxidoreductase(decarboxylating and acceptor-succinylating) | 2 H(+) + 2-oxoadipate(2-) + Enzyme N6-(lipoyl)lysine <=> CO(2) + [Dihydrolipoyllysine-residue succinyltransferase] S-glutaryldihydrolipoyllysine | intracellular | 1.2.4.2 | TEQUI_1309 | -
MNXR30562_i: L-2-aminoadipate:2-oxoglutarate aminotransferase | 2-oxoglutarate + L-2-aminoadipate <=> 2-oxoadipate(2-) + L-glutamate | intracellular | 2.6.1.39 | MetaCyc_GHXS_1214_MONOMER | -
MNXR22_i: L-Pipecolate:NADP+ 2-oxidoreductase | 2 H(+) + NADPH + 1-piperideine-2-carboxylate <=> NADP(+) + L-pipecolate | intracellular | 1.5.1.1, 1.5.1.21 | - | -
MNXR3261_i: L-Pipecolate:oxygen 1,6-oxidoreductase | H(+) + hydrogen peroxide + L-1-piperideine-6-carboxylate <=> dioxygen + L-pipecolate | intracellular | 1.5.3.7 | MetaCyc_GHXS_16_MONOMER | -
MNXR3352_i: lysine racemase | L-lysinium(1+) <=> D-lysinium(1+) | intracellular | 5.1.1.5, 5.1.1.9 | MetaCyc_GHXS_1568_MONOMER | -
MNXR6959_i: 4-Trimethylammoniobutanal:NAD+ 1-oxidoreductase | H2O + NAD(+) + 4-trimethylammoniobutanal <=> 2 H(+) + NADH(2-) + 4-(trimethylammonio)butanoate | intracellular | 1.2.1.3, 1.2.1.47 | TEQUI_0018 | -
MNXR410_i: Butanoyl-CoA:(acceptor) 2,3-oxidoreductase | H(+) + NADH(2-) + crotonoyl-CoA(4-) <=> butanoyl-CoA + NAD(+) | intracellular | 1.3.1.44, 1.3.8.1, 1.3.99.2 | TEQUI_0592 | -

Genes: TEQUI_0685, TEQUI_1309, TEQUI_0018, TEQUI_1310, TEQUI_0592, MetaCyc_GHXS_590_MONOMER, MetaCyc_GHXS_1214_MONOMER, MetaCyc_GHXS_1568_MONOMER, MetaCyc_GHXS_16_MONOMER